One subsystem of Path2Models BMID000000140874, a genome-scale metabolic model of Streptococcus pyogenes serotype M49 (strain NZ131): 74 reactions and 78 genes.
The model assigns no subsystems; reactions are grouped by the KEGG pathway of their KEGG reaction, so a group may be only a fragment of its pathway. Arrows are two-way because the pipeline did not curate directions.

1. ATP:UMP phosphotransferase, EC 2.7.4.14, 2.7.4.22, 2.7.4.25, 2.7.4.4
   UDP + ADP <=> ATP + UMP(2-)  (intracellular)
   Genes: Spy49_0390 or Spy49_0628 or MetaCyc_GC4Q_826_MONOMER or MetaCyc_GC4Q_599_MONOMER

2. UMP:diphosphate phospho-alpha-D-ribosyltransferase, EC 2.4.2.9
   uracil + 5-phosphoribosyl diphosphate <=> diphosphate(3-) + UMP(2-)  (intracellular)
   Genes: Spy49_0322 or Spy49_0650 or MetaCyc_GC4Q_533_MONOMER or MetaCyc_GC4Q_847_MONOMER

3. Orotidine-5'-phosphate:diphosphate phospho-alpha-D-ribosyl-transferase, EC 2.4.2.10
   orotate + 5-phosphoribosyl diphosphate <=> diphosphate(3-) + orotidine 5'-phosphate(3-)  (intracellular)
   Genes: Spy49_0713 or MetaCyc_GC4Q_906_MONOMER

4. orotidine-5'-phosphate carboxy-lyase (UMP-forming), EC 4.1.1.23
   H(+) + orotidine 5'-phosphate(3-) <=> CO(2) + UMP(2-)  (intracellular)
   Genes: Spy49_0712 or MetaCyc_GC4Q_905_MONOMER

5. ATP:uridine 5'-phosphotransferase, EC 2.7.1.48
   H(+) + ADP + UMP(2-) <=> uridine + ATP  (intracellular)
   Genes: Spy49_1090c or MetaCyc_GC4Q_1265_MONOMER

6. UTP:uridine 5'-phosphotransferase, EC 2.7.1.48
   2 H(+) + UDP + UMP(2-) <=> UTP (3-) + uridine  (intracellular)
   Genes: Spy49_1090c

7. GTP:uridine 5'-phosphotransferase, EC 2.7.1.48
   H(+) + uridine + GTP <=> H(+) + GDP(2-) + UMP(2-)  (intracellular)
   Genes: Spy49_1090c or MetaCyc_GC4Q_1265_MONOMER

8. GTP:cytidine 5'-phosphotransferase, EC 2.7.1.-, 2.7.1.48
   H(+) + cytidine + GTP <=> H(+) + GDP(2-) + CMP  (intracellular)
   Genes: Spy49_1090c

9. ITP:uridine 5'-phosphotransferase, EC 2.7.1.48
   2 H(+) + UMP(2-) + IDP <=> uridine + ITP(3-)  (intracellular)
   Genes: Spy49_1090c

10. ITP:cytidine 5'-phosphotransferase, EC 2.7.1.48
   2 H(+) + CMP + IDP <=> cytidine + ITP(3-)  (intracellular)
   Genes: Spy49_1090c

11. ATP:cytidine 5'-phosphotransferase, EC 2.7.1.-, 2.7.1.48, 2.7.1.76
   H(+) + CMP + ADP <=> ATP + cytidine  (intracellular)
   Genes: Spy49_1090c

12. UTP:cytidine 5'-phosphotransferase, EC 2.7.1.48
   2 H(+) + UDP + CMP <=> UTP (3-) + cytidine  (intracellular)
   Genes: Spy49_1090c

13. dATP:cytidine 5'-phosphotransferase, EC 2.7.1.48
   H(+) + CMP + dADP <=> dATP + cytidine  (intracellular)
   Genes: Spy49_1090c

14. dGTP:cytidine 5'-phosphotransferase, EC 2.7.1.48
   2 H(+) + CMP + dGDP <=> cytidine + dGTP(3-)  (intracellular)
   Genes: Spy49_1090c

15. dTTP:cytidine 5'-phosphotransferase, EC 2.7.1.48
   2 H(+) + dTDP + CMP <=> cytidine + dTTP(3-)  (intracellular)
   Genes: Spy49_1090c

16. dCTP:cytidine 5'-phosphotransferase, EC 2.7.1.48
   2 H(+) + CMP + dCDP <=> cytidine + dCTP(3-)  (intracellular)
   Genes: Spy49_1090c

17. dUTP:cytidine 5'-phosphotransferase, EC 2.7.1.48
   2 H(+) + CMP + dUDP <=> cytidine + dUTP(3-)  (intracellular)
   Genes: Spy49_1090c

18. Cytidine-5'-monophosphate phosphohydrolase, EC 3.1.3.1, 3.1.3.2, 3.1.3.5
   H2O + CMP <=> cytidine + phosphate  (intracellular)
   Genes: Spy49_0686c

19. Cytidine aminohydrolase, EC 3.5.4.5
   H(+) + H2O + cytidine <=> NH4(+) + uridine  (intracellular)
   Genes: Spy49_0975c or MetaCyc_GC4Q_1156_MONOMER

20. UTP:ammonia ligase (ADP-forming), EC 6.3.4.2
   2 H(+) + CTP(3-) + ADP + phosphate <=> UTP (3-) + NH4(+) + ATP  (intracellular)
   Genes: Spy49_1561c

21. dCMP aminohydrolase, EC 3.5.4.12, 3.5.4.14
   H(+) + H2O + dCMP(2-) <=> NH4(+) + dUMP  (intracellular)
   Genes: Spy49_1421c

22. dUTP nucleotidohydrolase, EC 3.6.1.19, 3.6.1.23
   H2O + dUTP(3-) <=> H(+) + diphosphate(3-) + dUMP  (intracellular)
   Genes: Spy49_0199 or Spy49_0298 or MetaCyc_GC4Q_409_MONOMER

23. ATP:dUMP phosphotransferase, EC 2.7.4.14, 2.7.4.22, 2.7.4.25, 2.7.4.4, 2.7.4.9, 2.7.4.-
   dUDP + ADP <=> dUMP + ATP  (intracellular)
   Genes: Spy49_0326

24. ATP:deoxyuridine 5'-phosphotransferase, EC 2.7.1.21, 2.7.1.76
   H(+) + dUMP + ADP <=> ATP + 2'-deoxyuridine  (intracellular)
   Genes: Spy49_0893 or MetaCyc_GC4Q_1080_MONOMER

25. Deoxycytidine aminohydrolase, EC 3.5.4.14, 3.5.4.5
   H(+) + H2O + 2'-deoxycytidine <=> NH4(+) + 2'-deoxyuridine  (intracellular)
   Genes: Spy49_0975c

26. deoxyuridine:orthophosphate 2-deoxy-D-ribosyltransferase, EC 2.4.2.1, 2.4.2.2, 2.4.2.23, 2.4.2.4
   2'-deoxyuridine + phosphate <=> uracil + 2-deoxy-alpha-D-ribose 1-phosphate(2-)  (intracellular)
   Genes: Spy49_0707 or Spy49_0708

27. thymidine:phosphate deoxy-alpha-D-ribosyltransferase, EC 2.4.2.2, 2.4.2.4
   thymidine + phosphate <=> thymine + 2-deoxy-alpha-D-ribose 1-phosphate(2-)  (intracellular)

28. Uridine:phosphate alpha-D-ribosyltransferase, EC 2.4.2.2, 2.4.2.3
   uridine + phosphate <=> uracil + alpha-D-ribose 1-phosphate(2-)  (intracellular)
   Genes: Spy49_1542c or MetaCyc_GC4Q_1247_MONOMER or MetaCyc_GC4Q_1697_MONOMER

29. Cytosine aminohydrolase, EC 3.5.4.1
   H(+) + H2O + cytosine <=> NH4(+) + uracil  (intracellular)
   Genes: MetaCyc_GC4Q_397_MONOMER

30. dCTP aminohydrolase, EC 3.5.4.13, 3.5.4.14
   H(+) + H2O + dCTP(3-) <=> NH4(+) + dUTP(3-)  (intracellular)

31. dUTP:uridine 5'-phosphotransferase, EC 2.7.1.48
   2 H(+) + dUDP + UMP(2-) <=> uridine + dUTP(3-)  (intracellular)
   Genes: Spy49_1090c

32. 2'-Deoxyuridine 5'-triphosphate:oxydized-thioredoxin 2'-oxidoreductase, EC 1.17.4.2
   thioredoxin disulfide + H2O + dUTP(3-) <=> UTP (3-) + thioredoxin  (intracellular)
   Genes: Spy49_0957c or Spy49_1747c

33. 2'-Deoxyuridine 5'-diphosphate:oxidized-thioredoxin 2'-oxidoreductase, EC 1.17.4.1
   thioredoxin + UDP <=> thioredoxin disulfide + H2O + dUDP  (intracellular)
   Genes: Spy49_0339 or Spy49_0341 or Spy49_1097 or Spy49_1099 or MetaCyc_GC4Q_549_MONOMER or MetaCyc_GC4Q_551_MONOMER or MetaCyc_GC4Q_1272_MONOMER or MetaCyc_GC4Q_1274_MONOMER

34. ATP:dUDP phosphotransferase, EC 2.7.4.6
   H(+) + ATP + dUDP <=> dUTP(3-) + ADP  (intracellular)
   Genes: Spy49_0828 or MetaCyc_GC4Q_1018_MONOMER

35. NADPH:oxidized-thioredoxin oxidoreductase, EC 1.6.4.5, 1.8.1.9
   H(+) + thioredoxin disulfide + NADPH <=> thioredoxin + NADP(+)  (intracellular)
   Genes: Spy49_0668 or Spy49_1284c or MetaCyc_GC4Q_864_MONOMER or MetaCyc_GC4Q_1461_MONOMER or MetaCyc_GC4Q_1601_MONOMER

36. 2'-Deoxyuridine 5'-triphosphate:oxydized-thioredoxin 2'-oxidoreductase, EC 1.17.4.2
   thioredoxin + CTP(3-) <=> thioredoxin disulfide + H2O + dCTP(3-)  (intracellular)
   Genes: Spy49_0957c or Spy49_1747c

37. dCTP:uridine 5'-phosphotransferase, EC 2.7.1.48
   2 H(+) + dCDP + UMP(2-) <=> uridine + dCTP(3-)  (intracellular)
   Genes: Spy49_1090c

38. ATP:dCDP phosphotransferase, EC 2.7.4.6
   H(+) + ATP + dCDP <=> dCTP(3-) + ADP  (intracellular)
   Genes: Spy49_0828 or MetaCyc_GC4Q_1018_MONOMER

39. Deoxycytidine triphosphate:DNA deoxynucleotidyltransferase (DNA-directed), EC 2.7.7.7
   diphosphate(3-) + DNA <=> dCTP(3-) + DNA  (intracellular)
   Genes: Spy49_0002 or Spy49_0163 or Spy49_0327 or Spy49_1019c or Spy49_1087c or Spy49_1123c or Spy49_1534c or Spy49_1618c

40. deoxythymidine triphosphate:DNA deoxynucleotidyltransferase (DNA-directed), EC 2.7.7.7
   diphosphate(3-) + DNA <=> dTTP(3-) + DNA  (intracellular)
   Genes: Spy49_0002 or Spy49_0163 or Spy49_0327 or Spy49_1019c or Spy49_1087c or Spy49_1123c or Spy49_1534c or Spy49_1618c

41. dTTP:uridine 5'-phosphotransferase, EC 2.7.1.48
   2 H(+) + dTDP + UMP(2-) <=> uridine + dTTP(3-)  (intracellular)
   Genes: Spy49_1090c

42. ATP:dTDP phosphotransferase, EC 2.7.4.6
   H(+) + dTDP + ATP <=> dTTP(3-) + ADP  (intracellular)
   Genes: Spy49_0828 or MetaCyc_GC4Q_1018_MONOMER

43. dATP:uridine 5'-phosphotransferase, EC 2.7.1.48
   H(+) + dADP + UMP(2-) <=> dATP + uridine  (intracellular)
   Genes: Spy49_1090c

44. dGTP:uridine 5'-phosphotransferase, EC 2.7.1.48
   2 H(+) + dGDP + UMP(2-) <=> uridine + dGTP(3-)  (intracellular)
   Genes: Spy49_1090c

45. Uridine 5'-monophosphate phosphohydrolase, EC 3.1.3.1, 3.1.3.2, 3.1.3.25, 3.1.3.31, 3.1.3.5, 3.1.4.16
   H2O + UMP(2-) <=> uridine + phosphate  (intracellular)
   Genes: Spy49_0686c

46. 2'-Deoxycytidine diphosphate:oxidized-thioredoxin 2'-oxidoreductase, EC 1.17.4.1
   thioredoxin + CDP <=> thioredoxin disulfide + H2O + dCDP  (intracellular)
   Genes: Spy49_0339 or Spy49_0341 or Spy49_1097 or Spy49_1099

47. ATP:dCMP phosphotransferase, EC 2.7.4.14, 2.7.4.25, 2.7.4.-
   dCDP + ADP <=> dCMP(2-) + ATP  (intracellular)
   Genes: Spy49_0628 or MetaCyc_GC4Q_826_MONOMER

48. 2'-Deoxycytidine 5'-monophosphate phosphohydrolase, EC 3.1.3.-, 3.1.3.5
   H2O + dCMP(2-) <=> 2'-deoxycytidine + phosphate  (intracellular)
   Genes: Spy49_0686c

49. dCDP nucleotidohydrolase, EC 3.6.1.12, 3.6.1.15, 3.6.1.19, 3.6.1.6, 3.6.1.9
   H2O + dCDP <=> H(+) + dCMP(2-) + phosphate  (intracellular)
   Genes: Spy49_0628

50. UTP:RNA uridylyltransferase, EC 2.7.7.48, 2.7.7.52, 2.7.7.6
   diphosphate(3-) + A 3'-phosphopolynucleotide <=> UTP (3-) + A 3'-phosphopolynucleotide  (intracellular)
   Genes: Spy49_0074 or Spy49_0087 or Spy49_0088 or Spy49_1263c or Spy49_1562c

51. polyribonucleotide:phosphate uridylyltransferase, EC 2.7.7.8
   UDP + A 3'-phosphopolynucleotide <=> A 3'-phosphopolynucleotide + phosphate  (intracellular)
   Genes: Spy49_1608c

52. CTP:RNA cytidylyltransferase (DNA-directed), EC 2.7.7.48, 2.7.7.6
   A 3'-phosphopolynucleotide + CTP(3-) <=> diphosphate(3-) + A 3'-phosphopolynucleotide  (intracellular)
   Genes: Spy49_0074 or Spy49_0087 or Spy49_0088 or Spy49_1263c or Spy49_1562c

53. polyribonucleotide:phosphate cytidylyltransferase, EC 2.7.7.8
   CDP + A 3'-phosphopolynucleotide <=> A 3'-phosphopolynucleotide + phosphate  (intracellular)
   Genes: Spy49_1608c

54. Uridine triphosphate pyrophosphohydrolase, EC 3.1.3.31, 3.1.4.1, 3.6.1.19, 3.6.1.23, 3.6.1.8, 3.6.1.9
   H(+) + diphosphate(3-) + UMP(2-) <=> UTP (3-) + H2O  (intracellular)
   Genes: Spy49_0298

55. ATP:UDP phosphotransferase, EC 2.7.4.6
   H(+) + UDP + ATP <=> UTP (3-) + ADP  (intracellular)
   Genes: Spy49_0828 or MetaCyc_GC4Q_1018_MONOMER

56. UTP:L-glutamine amido-ligase (ADP-forming), EC 6.3.4.2
   2 H(+) + CTP(3-) + ADP + L-glutamate + phosphate <=> UTP (3-) + H2O + ATP + L-glutamine zwitterion  (intracellular)
   Genes: Spy49_1561c or MetaCyc_GC4Q_1717_MONOMER

57. hydrogen-carbonate:L-glutamine amido-ligase (ADP-forming, carbamate-phosphorylating), EC 6.3.5.5
   H2O + 2 ATP + L-glutamine zwitterion + bicarbonate <=> 2 H(+) + carbamoyl phosphate(2-) + 2 ADP + L-glutamate + phosphate  (intracellular)
   Genes: Spy49_0653 or Spy49_0654 or MetaCyc_GC4Q_850_MONOMER or MetaCyc_GC4Q_851_MONOMER

58. carbamoyl-phosphate:L-aspartate carbamoyltransferase, EC 2.1.3.2
   H(+) + N-carbamoyl-L-aspartate(2-) + phosphate <=> carbamoyl phosphate(2-) + L-aspartate(1-)  (intracellular)
   Genes: Spy49_0652 or MetaCyc_GC4Q_849_MONOMER

59. UTP phosphohydrolase, EC 3.1.3.31, 3.1.3.8, 3.6.1.15, 3.6.1.28, 3.6.1.3, 3.6.1.39, 3.6.1.5, 3.6.1.6, 3.6.1.9, 3.6.3.44, 3.6.4.1, 3.6.4.12, 3.6.4.13, 3.6.4.2, 3.6.4.8, 3.6.4.9
   H(+) + H(+) + UDP + phosphate <=> UTP (3-) + H2O  (intracellular)

60. uracil hydro-lyase (adding D-ribose 5-phosphate;pseudouridine-5'-phosphate-forming), EC 3.2.-.-, 4.2.1.70
   H2O + pseudouridine 5'-phosphate(2-) <=> uracil + D-ribose 5-phosphate  (intracellular)
   Genes: MetaCyc_GC4Q_1174_MONOMER or MetaCyc_GC4Q_1724_MONOMER

61. 5,10-Methylenetetrahydrofolate:dUMP C-methyltransferase, EC 2.1.1.45
   (6R)-5,10-methylenetetrahydrofolate + dUMP <=> dTMP + dihydrofolate(2-)  (intracellular)
   Genes: Spy49_0696 or MetaCyc_GC4Q_890_MONOMER

62. ATP:dTMP phosphotransferase, EC 2.7.4.12, 2.7.4.9
   dTDP + ADP <=> dTMP + ATP  (intracellular)
   Genes: Spy49_0326 or MetaCyc_GC4Q_536_MONOMER

63. Thymidylate 5'-phosphohydrolase, EC 3.1.3.35, 3.1.3.5
   H2O + dTMP <=> thymidine + phosphate  (intracellular)
   Genes: Spy49_0686c

64. ATP:thymidine 5'-phosphotransferase, EC 2.7.1.21
   H(+) + dTMP + ADP <=> ATP + thymidine  (intracellular)
   Genes: Spy49_0893 or MetaCyc_GC4Q_1080_MONOMER

65. UDP phosphohydrolase, EC 3.1.3.31, 3.6.1.15, 3.6.1.22, 3.6.1.42, 3.6.1.5, 3.6.1.6, 3.6.1.9, 3.6.4.9
   UDP + H2O <=> H(+) + UMP(2-) + phosphate  (intracellular)

66. (S)-dihydroorotate:fumarate oxidoreductase, EC 1.3.98.1
   orotate + succinate(2-) <=> (S)-dihydroorotate + fumarate(2-)  (intracellular)
   Genes: Spy49_1144 or MetaCyc_GC4Q_1314_MONOMER

67. (S)-dihydroorotate amidohydrolase, EC 3.5.2.3
   H2O + (S)-dihydroorotate <=> H(+) + N-carbamoyl-L-aspartate(2-)  (intracellular)
   Genes: Spy49_0718 or MetaCyc_GC4Q_911_MONOMER

68. (S)-dihydroorotate:quinone oxidoreductase, EC 1.3.5.2
   orotate + a quinol <=> a quinone + (S)-dihydroorotate  (intracellular)
   Genes: Spy49_1144

69. (S)-dihydroorotate:NAD+ oxidoreductase, EC 1.3.1.14, 1.3.3.2, 1.3.99.11
   H(+) + NADH(2-) + orotate <=> (S)-dihydroorotate + NAD(+)  (intracellular)
   Genes: Spy49_1144

70. ATP:pseudouridine 5'-phosphotransferase, EC 2.7.1.83
   H(+) + pseudouridine 5'-phosphate(2-) + ADP <=> ATP + pseudouridine  (intracellular)

71. ATP:CDP phosphotransferase, EC 2.7.4.3, 2.7.4.6
   H(+) + CDP + ATP <=> CTP(3-) + ADP  (intracellular)
   Genes: Spy49_0828 or MetaCyc_GC4Q_1018_MONOMER

72. CTP phosphohydrolase, EC 3.1.3.2, 3.1.3.8, 3.1.4.16, 3.1.4.37, 3.6.1.15, 3.6.1.28, 3.6.1.3, 3.6.1.5, 3.6.1.6, 3.6.1.9, 3.6.3.44, 3.6.4.1, 3.6.4.12, 3.6.4.13, 3.6.4.2, 3.6.4.8, 3.6.4.9
   H2O + CTP(3-) <=> H(+) + CDP + phosphate  (intracellular)

73. ATP:CMP phosphotransferase, EC 2.7.4.14, 2.7.4.25, 2.7.4.3
   CDP + ADP <=> ATP + CMP  (intracellular)
   Genes: Spy49_0628 or MetaCyc_GC4Q_826_MONOMER

74. CDP phosphohydrolase, EC 3.1.3.2, 3.1.3.31, 3.1.4.16, 3.1.4.37, 3.6.1.15, 3.6.1.5, 3.6.1.6, 3.6.1.9, 3.6.4.9
   H2O + CDP <=> H(+) + CMP + phosphate  (intracellular)

Subsystem: Pyrimidine metabolism